# Biosynthesis of nucleotide sugars - Bosea vaviloviae
KEGG pathway bvv01250
Organism: Bosea vaviloviae (Prokaryotes > Bacteria > Alphaproteobacteria > Allobosea)
The steps and any description are KEGG's general ones. This genome's genes are matched to them by orthology.
Class: Pathway map

UDP-MurNAc biosynthesis, Fru-6P => UDP-MurNAc (module M00995, complete in this genome):
(1) D-Fructose 6-phosphate => D-Glucosamine 6-phosphate. L-Glutamine + D-Fructose 6-phosphate <=> L-Glutamate + D-Glucosamine 6-phosphate (R00768, EC 2.6.1.16). Catalysed by glutamine---fructose-6-phosphate transaminase (isomerizing): BHK69_00555, BHK69_06705, BHK69_20065.
(2) D-Glucosamine 6-phosphate => alpha-D-Glucosamine 1-phosphate. alpha-D-Glucosamine 1-phosphate <=> D-Glucosamine 6-phosphate (R02060, EC 5.4.2.10). Catalysed by phosphoglucosamine mutase: BHK69_27900.
(3) alpha-D-Glucosamine 1-phosphate => N-Acetyl-alpha-D-glucosamine 1-phosphate. Acetyl-CoA + alpha-D-Glucosamine 1-phosphate <=> CoA + N-Acetyl-alpha-D-glucosamine 1-phosphate (R05332, EC 2.3.1.157). Catalysed by bifunctional UDP-N-acetylglucosamine pyrophosphorylase / glucosamine-1-phosphate N-acetyltransferase: BHK69_20070.
(4) N-Acetyl-alpha-D-glucosamine 1-phosphate => UDP-N-acetyl-alpha-D-glucosamine. UTP + N-Acetyl-alpha-D-glucosamine 1-phosphate <=> Diphosphate + UDP-N-acetyl-alpha-D-glucosamine (R00416, EC 2.7.7.23). Catalysed by bifunctional UDP-N-acetylglucosamine pyrophosphorylase / glucosamine-1-phosphate N-acetyltransferase: BHK69_20070.
(5) UDP-N-acetyl-alpha-D-glucosamine => UDP-N-acetyl-3-(1-carboxyvinyl)-D-glucosamine. Phosphoenolpyruvate + UDP-N-acetyl-alpha-D-glucosamine <=> UDP-N-acetyl-3-(1-carboxyvinyl)-D-glucosamine + Orthophosphate (R00660, EC 2.5.1.7). Catalysed by UDP-N-acetylglucosamine 1-carboxyvinyltransferase: BHK69_00460, BHK69_25675.
(6) UDP-N-acetyl-3-(1-carboxyvinyl)-D-glucosamine => UDP-N-acetylmuramate. UDP-N-acetylmuramate + NAD+ <=> UDP-N-acetyl-3-(1-carboxyvinyl)-D-glucosamine + NADH + H+ (R03191, EC 1.3.1.98). Catalysed by UDP-N-acetylmuramate dehydrogenase: BHK69_25200. Alternatively: UDP-N-acetylmuramate + NADP+ <=> UDP-N-acetyl-3-(1-carboxyvinyl)-D-glucosamine + NADPH + H+ (R03192, EC 1.3.1.98). Catalysed by UDP-N-acetylmuramate dehydrogenase: BHK69_25200.

GDP-D-Rha4N biosynthesis, Fru-6P => GDP-D-Rha4N (module M01006, complete in this genome):
(1) D-Fructose 6-phosphate <=> D-Mannose 6-phosphate. D-Mannose 6-phosphate <=> D-Fructose 6-phosphate (R00772, EC 5.3.1.8). Catalysed by mannose-6-phosphate isomerase: BHK69_08890; mannose-1-phosphate guanylyltransferase / mannose-6-phosphate isomerase: BHK69_18480, BHK69_18530, BHK69_27420.
(2) D-Mannose 6-phosphate <=> D-Mannose 1-phosphate (R01818, EC 5.4.2.8). Catalysed by phosphomannomutase / phosphoglucomutase: BHK69_05960.
(3) D-Mannose 1-phosphate => GDP-mannose. GTP + D-Mannose 1-phosphate <=> Diphosphate + GDP-mannose (R00885, EC 2.7.7.13). Catalysed by mannose-1-phosphate guanylyltransferase / mannose-6-phosphate isomerase: BHK69_18480, BHK69_18530, BHK69_27420.
(4) GDP-mannose => GDP-4-dehydro-6-deoxy-D-mannose. GDP-mannose <=> GDP-4-dehydro-6-deoxy-D-mannose + H2O (R00888, EC 4.2.1.47). Catalysed by GDPmannose 4,6-dehydratase: BHK69_07870.
(5) GDP-4-dehydro-6-deoxy-D-mannose => GDP-4-amino-4,6-dideoxy-alpha-D-mannose. GDP-4-amino-4,6-dideoxy-alpha-D-mannose + 2-Oxoglutarate <=> GDP-4-dehydro-6-deoxy-D-mannose + L-Glutamate (R10460, EC 2.6.1.102). Catalysed by perosamine synthetase: BHK69_00520, BHK69_07810.

dTDP-L-Rha biosynthesis, Glc-1P => dTDP-L-Rha (module M00793, complete in this genome):
(1) D-Glucose 1-phosphate => dTDP-glucose. dTTP + D-Glucose 1-phosphate <=> Diphosphate + dTDP-glucose (R02328, EC 2.7.7.24). Catalysed by glucose-1-phosphate thymidylyltransferase: BHK69_07915.
(2) dTDP-glucose => dTDP-4-oxo-6-deoxy-D-glucose. dTDP-glucose <=> dTDP-4-oxo-6-deoxy-D-glucose + H2O (R06513, EC 4.2.1.46). Catalysed by dTDP-glucose 4,6-dehydratase: BHK69_02200, BHK69_07930.
(3) dTDP-4-oxo-6-deoxy-D-glucose <=> dTDP-4-dehydro-beta-L-rhamnose (R06514, EC 5.1.3.13). Catalysed by dTDP-4-dehydrorhamnose 3,5-epimerase: BHK69_07840, BHK69_07925.
(4) dTDP-4-dehydro-beta-L-rhamnose => dTDP-L-rhamnose. dTDP-L-rhamnose + NADP+ <=> dTDP-4-dehydro-beta-L-rhamnose + NADPH + H+ (R02777, EC 1.1.1.133). Catalysed by dTDP-4-dehydrorhamnose reductase: BHK69_07920.

UDP-Glc biosynthesis, Glc => UDP-Glc (module M00549, complete in this genome):
(1) alpha-D-Glucose => alpha-D-Glucose 6-phosphate. ATP + alpha-D-Glucose <=> ADP + alpha-D-Glucose 6-phosphate (R01786, EC 2.7.1.2). Catalysed by glucokinase: BHK69_27070.
(2) alpha-D-Glucose 6-phosphate => D-Glucose 1-phosphate. D-Glucose 1-phosphate <=> alpha-D-Glucose 6-phosphate (R00959, EC 5.4.2.2). Catalysed by phosphoglucomutase: BHK69_27575; phosphomannomutase / phosphoglucomutase: BHK69_05960.
(3) D-Glucose 1-phosphate => UDP-glucose. UTP + D-Glucose 1-phosphate <=> Diphosphate + UDP-glucose (R00289, EC 2.7.7.9). Catalysed by UTP--glucose-1-phosphate uridylyltransferase: BHK69_00920.

UDP-GlcA/GalA biosynthesis, UDP-Glc => UDP-GlcA => UDP-GalA (module M00999, complete in this genome):
(1) UDP-glucose => UDP-glucuronate. UDP-glucose + H2O + 2 NAD+ <=> UDP-glucuronate + 2 NADH + 2 H+ (R00286, EC 1.1.1.22). Catalysed by UDPglucose 6-dehydrogenase: BHK69_07945.
(2) UDP-glucuronate <=> UDP-D-galacturonate (R01385, EC 5.1.3.6). Catalysed by UDP-glucuronate 4-epimerase: BHK69_27340.

CMP-KDO biosynthesis, ribulose-5P => CMP-KDO (module M00063, partly present):
(1) D-Ribulose 5-phosphate => D-Arabinose 5-phosphate. D-Arabinose 5-phosphate <=> D-Ribulose 5-phosphate (R01530, EC 5.3.1.13). Catalysed by arabinose-5-phosphate isomerase: BHK69_01355.
(2) D-Arabinose 5-phosphate => 3-Deoxy-D-manno-octulosonate 8-phosphate. 3-Deoxy-D-manno-octulosonate 8-phosphate + Orthophosphate <=> Phosphoenolpyruvate + D-Arabinose 5-phosphate + H2O (R03254, EC 2.5.1.55). Catalysed by 2-dehydro-3-deoxyphosphooctonate aldolase (KDO 8-P synthase): BHK69_20880.
(3) 3-Deoxy-D-manno-octulosonate 8-phosphate => 3-Deoxy-D-manno-octulosonate. Reaction R03350. No gene is listed for this step.
(4) 3-Deoxy-D-manno-octulosonate => CMP-3-deoxy-D-manno-octulosonate. CTP + 3-Deoxy-D-manno-octulosonate <=> Diphosphate + CMP-3-deoxy-D-manno-octulosonate (R03351, EC 2.7.7.38). Catalysed by 3-deoxy-manno-octulosonate cytidylyltransferase (CMP-KDO synthetase): BHK69_10005.

UDP-MurNAc biosynthesis, anhMurNAc => UDP-MurNAc (module M00996, partly present):
(1) 1,6-Anhydro-N-acetyl-beta-muramate => N-Acetylmuramic acid 6-phosphate. ATP + 1,6-Anhydro-N-acetyl-beta-muramate + H2O <=> ADP + N-Acetylmuramic acid 6-phosphate (R12755, EC 2.7.1.170). Catalysed by anhydro-N-acetylmuramic acid kinase: BHK69_00530, BHK69_09655.
(2) N-Acetylmuramic acid 6-phosphate => N-Acetylmuramate. Reaction R11785. No gene is listed for this step.
(3) N-Acetylmuramate => N-Acetylmuramic acid alpha-1-phosphate. N-Acetylmuramate + ATP <=> N-Acetylmuramic acid alpha-1-phosphate + ADP (R11024, EC 2.7.1.221). Catalysed by N-acetylmuramate 1-kinase: BHK69_05050.
(4) N-Acetylmuramic acid alpha-1-phosphate => UDP-N-acetylmuramate. N-Acetylmuramic acid alpha-1-phosphate + UTP <=> UDP-N-acetylmuramate + Diphosphate (R11025, EC 2.7.7.99). Catalysed by N-acetyl-alpha-D-muramate 1-phosphate uridylyltransferase: BHK69_05045.

CDP-Abe biosynthesis, Glc-1P => CDP-Abe (module M01030, partly present):
(1) D-Glucose 1-phosphate => CDP-glucose. CTP + D-Glucose 1-phosphate <=> Diphosphate + CDP-glucose (R00956, EC 2.7.7.33). Catalysed by glucose-1-phosphate cytidylyltransferase: BHK69_07850.
(2) CDP-glucose => CDP-4-dehydro-6-deoxy-D-glucose. CDP-glucose <=> CDP-4-dehydro-6-deoxy-D-glucose + H2O (R02426, EC 4.2.1.45). Catalysed by CDP-glucose 4,6-dehydratase: BHK69_07855.
(3) CDP-4-dehydro-6-deoxy-D-glucose => CDP-4-dehydro-3,6-dideoxy-D-glucose. Reaction R03391 or R03392. No gene is listed for this step.
(4) CDP-4-dehydro-3,6-dideoxy-D-glucose => CDP-abequose. Reaction R08711. No gene is listed for this step.

Further reactions:
- UDP-N-acetyl-alpha-D-glucosamine => UDP-N-acetyl-2-amino-2-deoxy-D-glucuronate. UDP-N-acetyl-alpha-D-glucosamine + 2 NAD+ + H2O <=> UDP-N-acetyl-2-amino-2-deoxy-D-glucuronate + 2 NADH + 2 H+ (R00421, EC 1.1.1.136). Catalysed by UDP-N-acetyl-D-glucosamine dehydrogenase: BHK69_23260.
- UDP-glucuronate => UDP-D-xylose. UDP-glucuronate <=> UDP-D-xylose + CO2 (R01384, EC 4.1.1.35). Catalysed by UDP-glucuronate decarboxylase: BHK69_18490.
- GDP-4-dehydro-6-deoxy-D-mannose => GDP-L-fucose. GDP-L-fucose + NADP+ <=> GDP-4-dehydro-6-deoxy-D-mannose + NADPH + H+ (R05692, EC 1.1.1.271). Catalysed by GDP-L-fucose synthase: BHK69_07800.
- UDP-glucose <=> UDP-alpha-D-galactose (R00291, EC 5.1.3.2). Catalysed by UDP-glucose 4-epimerase: BHK69_00925, BHK69_03010, BHK69_07795, BHK69_08980.
- GDP-mannose <=> GDP-L-galactose (R00889, EC 5.1.3.18). Catalysed by GDP-D-mannose 3', 5'-epimerase: BHK69_18500.
- GDP-mannose <=> GDP-L-gulose (R07672, EC 5.1.3.18). Catalysed by GDP-D-mannose 3', 5'-epimerase: BHK69_18500.
- alpha-D-Glucose 6-phosphate <=> D-Fructose 6-phosphate (R13199, EC 5.3.1.9). Catalysed by glucose-6-phosphate isomerase: BHK69_10735.
- N-Acetyl-D-glucosamine => N-Acetyl-alpha-D-glucosamine 1-phosphate. N-Acetyl-D-glucosamine + ATP <=> N-Acetyl-alpha-D-glucosamine 1-phosphate + ADP (R08968, EC 2.7.1.162, 2.7.1.-). Catalysed by N-acetylmuramate 1-kinase: BHK69_05050.
- D-Fructose => D-Fructose 6-phosphate. ATP + D-Fructose <=> ADP + D-Fructose 6-phosphate (R00760, EC 2.7.1.4). Catalysed by fructokinase: BHK69_08460.

Modules complete in this genome:
- UDP-Glc biosynthesis, Glc => UDP-Glc (M00549)
- dTDP-L-Rha biosynthesis, Glc-1P => dTDP-L-Rha (M00793)
- UDP-GlcNAc biosynthesis, prokaryotes, Fru-6P => UDP-GlcNAc (M00909)
- UDP-MurNAc biosynthesis, Fru-6P => UDP-MurNAc (M00995)
- GDP-L-Fuc biosynthesis, GDP-Man => GDP-L-Fuc (M01016)
- UDP-GlcA/GalA biosynthesis, UDP-Glc => UDP-GlcA => UDP-GalA (M00999)
- GDP-D-Rha4N biosynthesis, Fru-6P => GDP-D-Rha4N (M01006)
- GDP-Man biosynthesis, Fru-6P => GDP-Man (M01000)
